iCBI665_v2 (TrinhLab/ctherm-gem): Cysteine Metabolism
Organism: an organism or community that the file does not name
13 reactions and 18 genes.
The model file names no subsystems; reactions are grouped by the subsystem or pathway that their identifiers have in BiGG, VMH, KEGG or MetaCyc, so a group may be only a fragment of its pathway.

1. ATP adenylylsulfate 3 phosphotransferase, EC 2.7.1.25
   ATP + APS -> ADP + 3-phosphoadenylylsulfate + H+  (cytosol_0)
   Genes: CLO1313_RS00635_CDS_1

2. adenosine 3 5 bisphosphate sulfite oxidized thioredoxin oxidoreductase 3 phosphoadenosine 5 phosphosulfate forming, EC 1.8.4.8
   3-phosphoadenylylsulfate + trdrd -> Adenosine 3-5-bisphosphate + H+ + Sulfite + trdox  (cytosol_0)
   Genes: CLO1313_RS00625_CDS_1 or CLO1313_RS00630_CDS_1

3. Adenosine 3 5 bisphosphate 3 phosphohydrolase, EC 3.1.3.7, 3.1.3.97
   H2O + Adenosine 3-5-bisphosphate -> Phosphate + AMP  (cytosol_0)
   Genes: CLO1313_RS00635_CDS_1

4. acetyl CoA L serine O acetyltransferase, EC 2.3.1.30
   Acetyl-CoA + L-Serine -> CoA + O-Acetyl-L-serine  (cytosol_0)
   Genes: CLO1313_RS13840_CDS_1

5. O3 acetyl L serine hydrogen sulfide 2 amino 2 carboxyethyltransferase, EC 2.5.1.47, 2.5.1.65
   H2S + O-Acetyl-L-serine -> Acetate + L-Cysteine  (cytosol_0)
   Genes: CLO1313_RS12835_CDS_1 or CLO1313_RS11805_CDS_1 or CLO1313_RS11850_CDS_1 or CLO1313_RS12845_CDS_1

6. L Cysteine hydrogen sulfide lyase deaminating pyruvate forming, EC 4.4.1.1, 4.4.1.28, 4.4.1.8
   H2O + L-Cysteine -> NH3 + Pyruvate + H+ + H2S  (cytosol_0)
   Genes: CLO1313_RS11800_CDS_1 or CLO1313_RS01965_CDS_1 or CLO1313_RS01970_CDS_1

7. L cysteinylglycine dipeptidase, EC 3.4.11.1, 3.4.11.2, 3.4.11.23
   H2O + Cys-Gly <-> Glycine + L-Cysteine  (cytosol_0)
   Genes: CLO1313_RS03625_CDS_1

8. O3 Acetyl L serine acetate lyase adding hydrogen sulfide, EC 2.5.1.47
   H2S2O3 + O-Acetyl-L-serine -> Acetate + H+ + S-sulfocysteine  (cytosol_0)
   Genes: CLO1313_RS11800_CDS_1 or CLO1313_RS12835_CDS_1 or CLO1313_RS11850_CDS_1 or CLO1313_RS12845_CDS_1

9. O3 acetyl L serine thiosulfate 2 amino 2 carboxyethyltransferase reducing L cysteine forming, EC 2.5.1.47, 2.5.1.49, 4.2.99.8
   H2S2O3 + O-Acetyl-L-serine + trdrd -> Acetate + H+ + Sulfite + L-Cysteine + trdox  (cytosol_0)
   Genes: CLO1313_RS12835_CDS_1 or CLO1313_RS11805_CDS_1 or CLO1313_RS12845_CDS_1 or CLO1313_RS11850_CDS_1

10. L Cystine L Cysteine lyase deaminating, EC 4.4.1.1, 4.4.1.8, 4.4.1.
   H2O + L-Cystine -> NH3 + Pyruvate + Thiocysteine  (cytosol_0)
   Genes: CLO1313_RS11800_CDS_1 or CLO1313_RS01965_CDS_1 or CLO1313_RS01970_CDS_1

11. 3 Mercaptolactate NAD plus oxidoreductase, EC 1.1.1.27
   NADH + H+ + Mercaptopyruvate -> NAD + 3-Mercaptolactate  (cytosol_0)
   Genes: CLO1313_RS05890_CDS_1 or CLO1313_RS09495_CDS_1

12. L Cysteine 2 oxoglutarate aminotransferase, EC 2.6.1.1, 2.6.1.3
   L-Glutamate + Mercaptopyruvate -> 2-Oxoglutarate + L-Cysteine  (cytosol_0)
   Genes: CLO1313_RS07420_CDS_1 or CLO1313_RS09395_CDS_1 or CLO1313_RS01930_CDS_1 or CLO1313_RS08370_CDS_1

13. L cysteate 2 oxoglutarate aminotransferase, EC 2.6.1.1
   2-Oxoglutarate + L-Cysteate <-> L-Glutamate + 3-Sulfopyruvate  (cytosol_0)
   Genes: CLO1313_RS07420_CDS_1 or CLO1313_RS09395_CDS_1 or CLO1313_RS01930_CDS_1 or CLO1313_RS08370_CDS_1

Genes: CLO1313_RS00635_CDS_1, CLO1313_RS13840_CDS_1, CLO1313_RS11800_CDS_1, CLO1313_RS01965_CDS_1, CLO1313_RS01970_CDS_1, CLO1313_RS07420_CDS_1, CLO1313_RS09395_CDS_1, CLO1313_RS01930_CDS_1, CLO1313_RS08370_CDS_1, CLO1313_RS12835_CDS_1, CLO1313_RS11805_CDS_1, CLO1313_RS11850_CDS_1, CLO1313_RS12845_CDS_1, CLO1313_RS03625_CDS_1, CLO1313_RS00625_CDS_1, CLO1313_RS00630_CDS_1, CLO1313_RS05890_CDS_1, CLO1313_RS09495_CDS_1